Terpenoid backbone biosynthesis in Dermabacter vaginalis
Subsystem of 1630135.4 (emmamglass/ProbioticsAndWomensHealth), a genome-scale metabolic model of Dermabacter vaginalis. It holds 12 reactions and 9 genes.
The model file names no subsystems; reactions are grouped by the subsystem or pathway that their identifiers have in BiGG, VMH, KEGG or MetaCyc, so a group may be only a fragment of its pathway.
Identifiers like dva:DAD186_12890 are KEGG genes, often of other species, which seem to stand in for this genome's matching genes.

- Mevalonic acid + 2 NADP + CoA ⇌ HMG-CoA + 2 NADPH + 2 H+ in the cytosol. (R)-Mevalonate:NADP+ oxidoreductase (CoA acylating) (EC 1.1.1.34), encoded by dva:DAD186_12890.
- 5-phosphomevalonate + ATP + H+ ⇌ ADP + 5-diphosphomevalonate in the cytosol. Atp:(R)-5-Phosphomevalonate Phosphotransferase (EC 2.7.4.2), encoded by dva:DAD186_12910.
- 5-diphosphomevalonate + ATP → Isopentenyldiphosphate + ADP + Phosphate + CO2 in the cytosol. Atp:(R)-5-Diphosphomevalonate Carboxy-Lyase (Adding Atp; Isopentenyl-Diphosphate-Forming) (EC 4.1.1.33), encoded by dva:DAD186_12920.
- Isopentenyldiphosphate + Geranyldiphosphate → Farnesyldiphosphate + PPi + H+ in the cytosol. (2E,6E)-farnesyl diphosphate synthase (EC 2.5.1.10), encoded by dva:DAD186_12150.
- Isopentenyldiphosphate + Farnesyldiphosphate → Geranylgeranyl diphosphate + PPi + H+ in the cytosol. Trans,Trans-Farnesyl-Diphosphate:Isopentenyl-Diphosphate Farnesyltranstransferase (EC 2.5.1.29), encoded by dva:DAD186_12150.
- 4 Isopentenyldiphosphate + Farnesyldiphosphate → all-trans-Heptaprenyl diphosphate + 4 PPi + 4 H+ in the cytosol. Heppp Synthase (EC 2.5.1.30), encoded by dva:DAD186_15680.
- DMAPP + Isopentenyldiphosphate → PPi + H+ + Geranyldiphosphate in the cytosol. (2E,6E)-farnesyl diphosphate synthetase (EC 2.5.1.1), encoded by dva:DAD186_12150.
- Isopentenyldiphosphate + Geranyldiphosphate → (2Z,6E)-Farnesyl diphosphate + PPi + H+ in the cytosol. Z-farnesyl diphosphate synthase (EC 2.5.1.68), encoded by dva:DAD186_06030.
- trans,trans,cis-Geranylgeranyl diphosphate + 7 Isopentenyldiphosphate → 7 PPi + 7 H+ + Bactoprenyl diphosphate in the cytosol. Di-Trans,Poly-Cis-Decaprenyl-Diphosphate:Isopentenyl-Diphosphate (EC 2.5.1.31), encoded by dva:DAD186_10040.
- Isopentenyldiphosphate ⇌ DMAPP in the cytosol. Isopentenylpyrophosphate Isomerase (EC 5.3.3.2), encoded by dva:DAD186_12900.
- 1-Hydroxy-2-methyl-2-butenyl 4-diphosphate + NADH + H+ → H2O + NAD + DMAPP in the cytosol. (E)-4-hydroxy-3-methylbut-2-en-1-yl diphosphate reductase (EC 1.17.1.2), encoded by mtho:MOTHE_c13140.
- NADPH + H+ + 1-Hydroxy-2-methyl-2-butenyl 4-diphosphate → H2O + NADP + Isopentenyldiphosphate in the cytosol. (E)-4-hydroxy-3-methylbut-2-en-1-yl diphosphate reductase (EC 1.17.1.2), encoded by mtho:MOTHE_c13140.

Genes: dva:DAD186_12150, dva:DAD186_12920, dva:DAD186_06030, dva:DAD186_12890, dva:DAD186_10040, dva:DAD186_12910, dva:DAD186_15680, mtho:MOTHE_c13140, dva:DAD186_12900